# Cardiolipin Biosynthesis CL(18:0/18:2(9Z,12Z)/14:0/22:6(4Z,7Z,10Z,13Z,16Z,19Z)) (SMP0650074)

Organism: Rattus norvegicus
Category: Metabolite Pathway / Metabolic

## Summary
Cardiolipin (CL) is an important component of the inner mitochondrial membrane where it constitutes about 20% of the total lipid composition. It is essential for the optimal function of numerous enzymes that are involved in mitochondrial energy metabolism (Wikipedia). Cardiolipin biosynthesis occurs mainly in the mitochondria, but there also exists an alternative synthesis route for CDP-diacylglycerol that takes place in the endoplasmic reticulum. This second route may supplement this pathway. All membrane-localized enzymes are coloured dark green in the image. First, dihydroxyacetone phosphate (or glycerone phosphate) from glycolysis is used by the cytosolic enzyme glycerol-3-phosphate dehydrogenase [NAD(+)] to synthesize sn-glycerol 3-phosphate. Second, the mitochondrial outer membrane enzyme glycerol-3-phosphate acyltransferase esterifies an acyl-group to the sn-1 position of sn-glycerol 3-phosphate to form 1-acyl-sn-glycerol 3-phosphate (lysophosphatidic acid or LPA). Third, the enzyme 1-acyl-sn-glycerol-3-phosphate acyltransferase converts LPA into phosphatidic acid (PA or 1,2-diacyl-sn-glycerol 3-phosphate) by esterifying an acyl-group to the sn-2 position of the glycerol backbone. PA is then transferred to the inner mitochondrial membrane to continue cardiolipin synthesis. Fourth, magnesium-dependent phosphatidate cytidylyltransferase catalyzes the conversion of PA into CDP-diacylglycerol. Fifth, CDP-diacylglycerol--glycerol-3-phosphate 3-phosphatidyltransferase synthesizes phosphatidylglycerophosphate (PGP). Sixth, phosphatidylglycerophosphatase and protein-tyrosine phosphatase dephosphorylates PGP to form phosphatidylglycerol (PG). Last, cardiolipin synthase catalyzes the synthesis of cardiolipin by transferring a phosphatidyl group from a second CDP-diacylglycerol to PG. It requires a divalent metal cation cofactor.